# Exopolysaccharide biosynthesis - Corynebacterium pseudotuberculosis 316
KEGG pathway cpg00543
Organism: Corynebacterium pseudotuberculosis 316 (Prokaryotes > Bacteria > Actinomycetota > Corynebacterium)
Derived from the reference map by orthology, which does not show that the pathway is active here.
Class: Metabolism > Glycan biosynthesis and metabolism

Genes:
  CP316_04370: undecaprenyl-phosphate alpha-N-acetylglucosaminyl 1-phosphate transferase [K02851; EC 2.7.8.33, 2.7.8.35]
  cysE (CP316_08790): serine O-acetyltransferase [K00640; EC 2.3.1.30]
